A KEGG organism pathway
Organism: Clostridium perfringens ATCC 13124 (Prokaryotes > Bacteria > Clostridia > Clostridium) (part 1 of 2)
Genes are placed on KEGG's reference pathway by orthology. The organism may not use every step.

Reaction sequence 1
(1) D-Glucose 1-phosphate <=> dTDP-glucose. dTTP + D-Glucose 1-phosphate <=> Diphosphate + dTDP-glucose (R02328, EC 2.7.7.24). Catalysed by glucose-1-phosphate thymidylyltransferase: rfbA (CPF_0479), rfbA (CPF_0597).
(2) dTDP-glucose <=> dTDP-4-oxo-6-deoxy-D-glucose. dTDP-glucose <=> dTDP-4-oxo-6-deoxy-D-glucose + H2O (R06513, EC 4.2.1.46). Catalysed by dTDP-glucose 4,6-dehydratase: rfbB (CPF_0482), rfbB (CPF_0600).
(3) dTDP-4-oxo-6-deoxy-D-glucose <=> dTDP-4-dehydro-beta-L-rhamnose (R06514, EC 5.1.3.13). Catalysed by dTDP-4-dehydrorhamnose 3,5-epimerase: rfbC (CPF_0480), rfbC (CPF_0598).
(4) dTDP-4-dehydro-beta-L-rhamnose <=> dTDP-L-rhamnose. dTDP-L-rhamnose + NADP+ <=> dTDP-4-dehydro-beta-L-rhamnose + NADPH + H+ (R02777, EC 1.1.1.133). Catalysed by dTDP-4-dehydrorhamnose reductase: rfbD (CPF_0481), rfbD (CPF_0599).

Reaction sequence 2
(1) L-Serine <=> O-Acetyl-L-serine. L-Serine + Acetyl-CoA <=> O-Acetyl-L-serine + CoA (R00586, EC 2.3.1.30). Catalysed by serine O-acetyltransferase: cysE (CPF_1528).
(2) O-Acetyl-L-serine + Hydrogen sulfide <=> L-Cysteine. O-Acetyl-L-serine + Hydrogen sulfide <=> L-Cysteine + Acetate (R00897, EC 2.5.1.47). Catalysed by cysteine synthase: CPF_0170, cysK (CPF_1529).

Reaction sequence 3 (genes listed for only part of it)
(1) GTP <=> 2,5-Diamino-6-(5-phospho-D-ribosylamino)pyrimidin-4(3H)-one. GTP + 4 H2O <=> Formate + 2,5-Diamino-6-(5-phospho-D-ribosylamino)pyrimidin-4(3H)-one + 2 Orthophosphate (R00425, EC 3.5.4.25). Catalysed by 3,4-dihydroxy 2-butanone 4-phosphate synthase / GTP cyclohydrolase II: ribA (CPF_0548).
(2) 2,5-Diamino-6-(5-phospho-D-ribosylamino)pyrimidin-4(3H)-one <=> 5-Amino-6-(5'-phosphoribosylamino)uracil. 2,5-Diamino-6-(5-phospho-D-ribosylamino)pyrimidin-4(3H)-one + H2O <=> 5-Amino-6-(5'-phosphoribosylamino)uracil + Ammonia (R03459, EC 3.5.4.26). Catalysed by diaminohydroxyphosphoribosylaminopyrimidine deaminase / 5-amino-6-(5-phosphoribosylamino)uracil reductase: ribD (CPF_0546).
(3) 5-Amino-6-(5'-phosphoribosylamino)uracil <=> 5-Amino-6-(5'-phospho-D-ribitylamino)uracil. 5-Amino-6-(5'-phospho-D-ribitylamino)uracil + NADP+ <=> 5-Amino-6-(5'-phosphoribosylamino)uracil + NADPH + H+ (R03458, EC 1.1.1.193). Catalysed by diaminohydroxyphosphoribosylaminopyrimidine deaminase / 5-amino-6-(5-phosphoribosylamino)uracil reductase: ribD.
(4) 5-Amino-6-(5'-phospho-D-ribitylamino)uracil <=> 5-Amino-6-(1-D-ribitylamino)uracil. Reaction R07280. No gene is listed for this step.
(5) New starting compound: D-Ribulose 5-phosphate <=> L-3,4-Dihydroxybutan-2-one 4-phosphate. D-Ribulose 5-phosphate <=> L-3,4-Dihydroxybutan-2-one 4-phosphate + Formate (R07281, EC 4.1.99.12). Catalysed by 3,4-dihydroxy 2-butanone 4-phosphate synthase / GTP cyclohydrolase II: ribA.
(6) 5-Amino-6-(1-D-ribitylamino)uracil + L-3,4-Dihydroxybutan-2-one 4-phosphate <=> 6,7-Dimethyl-8-(D-ribityl)lumazine. 5-Amino-6-(1-D-ribitylamino)uracil + L-3,4-Dihydroxybutan-2-one 4-phosphate <=> 6,7-Dimethyl-8-(D-ribityl)lumazine + 2 H2O + Orthophosphate (R04457, EC 2.5.1.78). Catalysed by 6,7-dimethyl-8-ribityllumazine synthase: ribH (CPF_0549).
(7) 6,7-Dimethyl-8-(D-ribityl)lumazine <=> Riboflavin. 2 6,7-Dimethyl-8-(D-ribityl)lumazine <=> Riboflavin + 5-Amino-6-(1-D-ribitylamino)uracil (R00066, EC 2.5.1.9). Catalysed by riboflavin synthase: ribE (CPF_0547).
(8) Riboflavin <=> FMN. ATP + Riboflavin <=> ADP + FMN (R00549, EC 2.7.1.26). Catalysed by riboflavin kinase / FMN adenylyltransferase: ribF (CPF_1936).
(9) FMN <=> FAD. ATP + FMN <=> Diphosphate + FAD (R00161, EC 2.7.7.2). Catalysed by riboflavin kinase / FMN adenylyltransferase: ribF.

Reaction sequence 4 (genes listed for only part of it)
(1) D-Glyceraldehyde 3-phosphate + Pyruvate <=> 1-Deoxy-D-xylulose 5-phosphate. Pyruvate + D-Glyceraldehyde 3-phosphate <=> 1-Deoxy-D-xylulose 5-phosphate + CO2 (R05636, EC 2.2.1.7). Catalysed by 1-deoxy-D-xylulose-5-phosphate synthase: dxs (CPF_2073).
(2) 1-Deoxy-D-xylulose 5-phosphate <=> 2-C-Methyl-D-erythritol 4-phosphate. 2-C-Methyl-D-erythritol 4-phosphate + NADP+ <=> 1-Deoxy-D-xylulose 5-phosphate + NADPH + H+ (R05688, EC 1.1.1.267). Catalysed by 1-deoxy-D-xylulose-5-phosphate reductoisomerase: dxr (CPF_1948).
(3) 2-C-Methyl-D-erythritol 4-phosphate <=> 4-(Cytidine 5'-diphospho)-2-C-methyl-D-erythritol. 2-C-Methyl-D-erythritol 4-phosphate + CTP <=> 4-(Cytidine 5'-diphospho)-2-C-methyl-D-erythritol + Diphosphate (R05633, EC 2.7.7.60). Catalysed by 2-C-methyl-D-erythritol 4-phosphate cytidylyltransferase: ispD (CPF_2739).
(4) 4-(Cytidine 5'-diphospho)-2-C-methyl-D-erythritol <=> 2-Phospho-4-(cytidine 5'-diphospho)-2-C-methyl-D-erythritol. 4-(Cytidine 5'-diphospho)-2-C-methyl-D-erythritol + ATP <=> 2-Phospho-4-(cytidine 5'-diphospho)-2-C-methyl-D-erythritol + ADP (R05634, EC 2.7.1.148). Catalysed by 4-diphosphocytidyl-2-C-methyl-D-erythritol kinase: ispE (CPF_2476).
(5) 2-Phospho-4-(cytidine 5'-diphospho)-2-C-methyl-D-erythritol <=> 2-C-Methyl-D-erythritol 2,4-cyclodiphosphate. 2-Phospho-4-(cytidine 5'-diphospho)-2-C-methyl-D-erythritol <=> 2-C-Methyl-D-erythritol 2,4-cyclodiphosphate + CMP (R05637, EC 4.6.1.12). Catalysed by 2-C-methyl-D-erythritol 2,4-cyclodiphosphate synthase: ispF (CPF_2616).
(6) 2-C-Methyl-D-erythritol 2,4-cyclodiphosphate <=> 1-Hydroxy-2-methyl-2-butenyl 4-diphosphate. 2-C-Methyl-D-erythritol 2,4-cyclodiphosphate + 2 Reduced ferredoxin <=> 1-Hydroxy-2-methyl-2-butenyl 4-diphosphate + H2O + 2 Oxidized ferredoxin (R08689, EC 1.17.7.1). Catalysed by (E)-4-hydroxy-3-methylbut-2-enyl-diphosphate synthase: ispG (CPF_1946). Alternatively: 1-Hydroxy-2-methyl-2-butenyl 4-diphosphate + H2O + Oxidized flavodoxin <=> 2-C-Methyl-D-erythritol 2,4-cyclodiphosphate + Reduced flavodoxin (R10859, EC 1.17.7.3). Catalysed by (E)-4-hydroxy-3-methylbut-2-enyl-diphosphate synthase: ispG.
(7) 1-Hydroxy-2-methyl-2-butenyl 4-diphosphate <=> Isopentenyl diphosphate. 1-Hydroxy-2-methyl-2-butenyl 4-diphosphate + 2 Reduced ferredoxin + 2 H+ <=> Isopentenyl diphosphate + 2 Oxidized ferredoxin + H2O (R05884, EC 1.17.7.4). Catalysed by 4-hydroxy-3-methylbut-2-en-1-yl diphosphate reductase: ispH (CPF_1341).
(8) Isopentenyl diphosphate <=> Dimethylallyl diphosphate. Reaction R01123. No gene is listed for this step.

Reaction sequence 5 (genes listed for only part of it)
(1) L-Aspartate <=> 4-Phospho-L-aspartate. ATP + L-Aspartate <=> ADP + 4-Phospho-L-aspartate (R00480, EC 2.7.2.4). Catalysed by aspartate kinase: CPF_1932.
(2) 4-Phospho-L-aspartate <=> L-Aspartate 4-semialdehyde. L-Aspartate 4-semialdehyde + Orthophosphate + NADP+ <=> 4-Phospho-L-aspartate + NADPH + H+ (R02291, EC 1.2.1.11). Catalysed by aspartate-semialdehyde dehydrogenase: asd (CPF_2160).
(3) L-Aspartate 4-semialdehyde <=> (2S,4S)-4-Hydroxy-2,3,4,5-tetrahydrodipicolinate. L-Aspartate 4-semialdehyde + Pyruvate <=> (2S,4S)-4-Hydroxy-2,3,4,5-tetrahydrodipicolinate + H2O (R10147, EC 4.3.3.7). Catalysed by 4-hydroxy-tetrahydrodipicolinate synthase: dapA (CPF_2161).
(4) (2S,4S)-4-Hydroxy-2,3,4,5-tetrahydrodipicolinate <=> 2,3,4,5-Tetrahydrodipicolinate. 2,3,4,5-Tetrahydrodipicolinate + NAD+ + H2O <=> (2S,4S)-4-Hydroxy-2,3,4,5-tetrahydrodipicolinate + NADH + H+ (R04198, EC 1.17.1.8). Catalysed by 4-hydroxy-tetrahydrodipicolinate reductase: dapB (CPF_2162). Alternatively: 2,3,4,5-Tetrahydrodipicolinate + NADP+ + H2O <=> (2S,4S)-4-Hydroxy-2,3,4,5-tetrahydrodipicolinate + NADPH + H+ (R04199, EC 1.17.1.8). Catalysed by 4-hydroxy-tetrahydrodipicolinate reductase: dapB.
(5) 2,3,4,5-Tetrahydrodipicolinate <=> LL-2,6-Diaminoheptanedioate. Reaction R07613. No gene is listed for this step.
(6) LL-2,6-Diaminoheptanedioate <=> meso-2,6-Diaminoheptanedioate (R02735, EC 5.1.1.7). Catalysed by diaminopimelate epimerase: dapF (CPF_2100).
(7) meso-2,6-Diaminoheptanedioate <=> L-Lysine. meso-2,6-Diaminoheptanedioate <=> L-Lysine + CO2 (R00451, EC 4.1.1.20). Catalysed by diaminopimelate decarboxylase: lysA (CPF_0576).

Reaction sequence 6 (genes listed for only part of it)
(1) L-Glutamyl-tRNA(Glu) <=> (S)-4-Amino-5-oxopentanoate. L-Glutamyl-tRNA(Glu) + NADPH + H+ <=> (S)-4-Amino-5-oxopentanoate + tRNA(Glu) + NADP+ (R04109, EC 1.2.1.70). Catalysed by glutamyl-tRNA reductase: hemA (CPF_1690).
(2) (S)-4-Amino-5-oxopentanoate <=> 5-Aminolevulinate. 5-Aminolevulinate <=> (S)-4-Amino-5-oxopentanoate (R02272, EC 5.4.3.8). Catalysed by glutamate-1-semialdehyde 2,1-aminomutase: hemL (CPF_1685).
(3) 5-Aminolevulinate <=> Porphobilinogen. 2 5-Aminolevulinate <=> Porphobilinogen + 2 H2O (R00036, EC 4.2.1.24). Catalysed by porphobilinogen synthase: hemB (CPF_1686).
(4) Porphobilinogen <=> Hydroxymethylbilane. 4 Porphobilinogen + H2O <=> Hydroxymethylbilane + 4 Ammonia (R00084, EC 2.5.1.61). Catalysed by hydroxymethylbilane synthase: hemC (CPF_1688).
(5) Hydroxymethylbilane <=> Uroporphyrinogen III. Hydroxymethylbilane <=> Uroporphyrinogen III + H2O (R03165, EC 4.2.1.75). Catalysed by uroporphyrinogen III methyltransferase / synthase: hemD (CPF_1687).
(6) Uroporphyrinogen III <=> Precorrin 2. 2 S-Adenosyl-L-methionine + Uroporphyrinogen III <=> 2 S-Adenosyl-L-homocysteine + Precorrin 2 (R03194, EC 2.1.1.107). Catalysed by uroporphyrinogen III methyltransferase / synthase: hemD.
(7) Precorrin 2 <=> Sirohydrochlorin. Precorrin 2 + NAD+ <=> Sirohydrochlorin + NADH + H+ (R03947, EC 1.3.1.76). Catalysed by precorrin-2 dehydrogenase: CPF_1689.
(8) Sirohydrochlorin <=> Siroheme. Reaction R02864. No gene is listed for this step.

Reaction sequence 7 (genes listed for only part of it)
(1) Phosphoenolpyruvate + D-Erythrose 4-phosphate <=> 2-Dehydro-3-deoxy-D-arabino-heptonate 7-phosphate. Phosphoenolpyruvate + D-Erythrose 4-phosphate + H2O <=> 2-Dehydro-3-deoxy-D-arabino-heptonate 7-phosphate + Orthophosphate (R01826, EC 2.5.1.54). Catalysed by 3-deoxy-7-phosphoheptulonate synthase: aroF (CPF_0687).
(2) 2-Dehydro-3-deoxy-D-arabino-heptonate 7-phosphate <=> 3-Dehydroquinate. 2-Dehydro-3-deoxy-D-arabino-heptonate 7-phosphate <=> 3-Dehydroquinate + Orthophosphate (R03083, EC 4.2.3.4). Catalysed by 3-dehydroquinate synthase: aroB (CPF_0688).
(3) 3-Dehydroquinate <=> 3-Dehydroshikimate. 3-Dehydroquinate <=> 3-Dehydroshikimate + H2O (R03084, EC 4.2.1.10). Catalysed by 3-dehydroquinate dehydratase II: aroQ (CPF_0695).
(4) 3-Dehydroshikimate <=> Shikimate. Reaction R02413. No gene is listed for this step.
(5) Shikimate <=> Shikimate 3-phosphate. ATP + Shikimate <=> ADP + Shikimate 3-phosphate (R02412, EC 2.7.1.71). Catalysed by shikimate kinase: aroK (CPF_0694).
(6) Shikimate 3-phosphate <=> 5-O-(1-Carboxyvinyl)-3-phosphoshikimate. Phosphoenolpyruvate + Shikimate 3-phosphate <=> Orthophosphate + 5-O-(1-Carboxyvinyl)-3-phosphoshikimate (R03460, EC 2.5.1.19). Catalysed by 3-phosphoshikimate 1-carboxyvinyltransferase: aroA (CPF_0689).
(7) 5-O-(1-Carboxyvinyl)-3-phosphoshikimate <=> Chorismate. 5-O-(1-Carboxyvinyl)-3-phosphoshikimate <=> Chorismate + Orthophosphate (R01714, EC 4.2.3.5). Catalysed by chorismate synthase: aroC (CPF_0690).

Reaction sequence 8 (genes listed for only part of it)
(1) Ammonia <=> L-Glutamine. ATP + L-Glutamate + Ammonia <=> ADP + Orthophosphate + L-Glutamine (R00253, EC 6.3.1.2). Catalysed by glutamine synthetase: CPF_2894.
(2) L-Glutamine <=> Carbamoyl phosphate. 2 ATP + L-Glutamine + HCO3- + H2O <=> 2 ADP + Orthophosphate + L-Glutamate + Carbamoyl phosphate (R00575, EC 6.3.5.5). Catalysed by carbamoyl-phosphate synthase large subunit: carB (CPF_2897); carbamoyl-phosphate synthase small subunit: carA (CPF_2898).
(3) Carbamoyl phosphate <=> L-Citrulline. Carbamoyl phosphate + L-Ornithine <=> Orthophosphate + L-Citrulline (R01398, EC 2.1.3.3). Catalysed by ornithine carbamoyltransferase: argF (CPF_0162).
(4) L-Citrulline <=> N-(L-Arginino)succinate. ATP + L-Citrulline + L-Aspartate <=> AMP + Diphosphate + N-(L-Arginino)succinate (R01954, EC 6.3.4.5). Catalysed by argininosuccinate synthase: argG (CPF_0683).
(5) N-(L-Arginino)succinate <=> L-Arginine. N-(L-Arginino)succinate <=> Fumarate + L-Arginine (R01086, EC 4.3.2.1). Catalysed by argininosuccinate lyase: argH (CPF_0682).
(6) L-Arginine <=> CO2 + Ammonia. Reaction R13308. No gene is listed for this step.

Reaction sequence 9
(1) Dimethylallyl diphosphate + Isopentenyl diphosphate <=> Geranyl diphosphate. Dimethylallyl diphosphate + Isopentenyl diphosphate <=> Diphosphate + Geranyl diphosphate (R01658, EC 2.5.1.1). Catalysed by geranylgeranyl diphosphate synthase, type II: ispA (CPF_2074).
(2) Geranyl diphosphate + Isopentenyl diphosphate <=> trans,trans-Farnesyl diphosphate. Geranyl diphosphate + Isopentenyl diphosphate <=> Diphosphate + trans,trans-Farnesyl diphosphate (R02003, EC 2.5.1.10). Catalysed by geranylgeranyl diphosphate synthase, type II: ispA.
(3) trans,trans-Farnesyl diphosphate + Isopentenyl diphosphate <=> Geranylgeranyl diphosphate. trans,trans-Farnesyl diphosphate + Isopentenyl diphosphate <=> Diphosphate + Geranylgeranyl diphosphate (R02061, EC 2.5.1.29). Catalysed by geranylgeranyl diphosphate synthase, type II: ispA.

Further reactions
- Acetyl-CoA <=> Acetoacetyl-CoA. 2 Acetyl-CoA <=> CoA + Acetoacetyl-CoA (R00238, EC 2.3.1.9). Catalysed by acetyl-CoA C-acetyltransferase: CPF_2460.
- 3-Methyl-2-oxobutanoic acid <=> L-Valine. L-Valine + 2-Oxoglutarate <=> 3-Methyl-2-oxobutanoic acid + L-Glutamate (R01214, EC 2.6.1.42). Catalysed by branched-chain amino acid aminotransferase: ilvE (CPF_1772).
- (S)-3-Methyl-2-oxopentanoic acid <=> L-Isoleucine. L-Isoleucine + 2-Oxoglutarate <=> (S)-3-Methyl-2-oxopentanoic acid + L-Glutamate (R02199, EC 2.6.1.42). Catalysed by branched-chain amino acid aminotransferase: ilvE.
- L-Histidinol phosphate <=> L-Histidinol. L-Histidinol phosphate + H2O <=> L-Histidinol + Orthophosphate (R03013, EC 3.1.3.15). Catalysed by histidinol-phosphatase (PHP family): CPF_0801, CPF_1229, hisK (CPF_1312), CPF_2137.
- L-Glutamate <=> L-Glutamyl-tRNA(Glu). tRNA(Glu) + L-Glutamate + ATP <=> L-Glutamyl-tRNA(Glu) + Diphosphate + AMP (R05578, EC 6.1.1.17). Catalysed by glutamyl-tRNA synthetase: gltX (CPF_1255).
- Glycine <=> L-Serine. 5,10-Methylenetetrahydrofolate + Glycine + H2O <=> Tetrahydrofolate + L-Serine (R00945, EC 2.1.2.1). Catalysed by glycine hydroxymethyltransferase: glyA (CPF_2184).
- D-Fructose 6-phosphate <=> D-Mannose 6-phosphate. D-Mannose 6-phosphate <=> D-Fructose 6-phosphate (R00772, EC 5.3.1.8). Catalysed by mannose-6-phosphate isomerase: manA (CPF_1391).
- D-Mannose 1-phosphate <=> GDP-mannose. GTP + D-Mannose 1-phosphate <=> Diphosphate + GDP-mannose (R00885, EC 2.7.7.13). Catalysed by mannose-1-phosphate guanylyltransferase: CPF_2607.
- Anthraniloyl-CoA <=> 2-Methylquinolin-4-ol. Anthraniloyl-CoA + 2 Malonyl-CoA <=> 2-Methylquinolin-4-ol + 3 CO2 + 3 CoA (R12049, EC 2.3.1.-). Catalysed by acyl carrier protein: acpP (CPF_1973).
- L-Methionine <=> S-Adenosyl-L-methionine. Orthophosphate + Diphosphate + S-Adenosyl-L-methionine <=> ATP + L-Methionine + H2O (R00177, EC 2.5.1.6). Catalysed by S-adenosylmethionine synthetase: metK (CPF_2435).
- Amylose <=> Starch (R02110, EC 2.4.1.18). Catalysed by 1,4-alpha-glucan branching enzyme: glgB (CPF_1840).
- 2-Dehydropantoate <=> (R)-Pantoate. (R)-Pantoate + NADP+ <=> 2-Dehydropantoate + NADPH + H+ (R02472, EC 1.1.1.169). Catalysed by 2-dehydropantoate 2-reductase: panE (CPF_0788).
- L-Aspartate <=> beta-Alanine. L-Aspartate <=> beta-Alanine + CO2 (R00489, EC 4.1.1.15). Catalysed by glutamate decarboxylase: CPF_2315.
- Chorismate <=> Prephenate (R01715, EC 5.4.99.5). Catalysed by chorismate mutase: CPF_0691; chorismate mutase: CPF_1668.
- Phenylpyruvate <=> L-Phenylalanine. L-Phenylalanine + 2-Oxoglutarate <=> Phenylpyruvate + L-Glutamate (R00694, EC 2.6.1.1). Catalysed by aspartate aminotransferase: aspB (CPF_1924).
- L-Glutamate + L-Cysteine => gamma-L-Glutamyl-L-cysteine. ATP + L-Glutamate + L-Cysteine <=> ADP + Orthophosphate + gamma-L-Glutamyl-L-cysteine (R00894, EC 6.3.2.2). Catalysed by glutamate---cysteine ligase: gshAB (CPF_1825).
- trans,trans-Farnesyl diphosphate <=> di-trans,poly-cis-Undecaprenyl diphosphate. trans,trans-Farnesyl diphosphate + 8 Isopentenyl diphosphate <=> di-trans,poly-cis-Undecaprenyl diphosphate + 8 Diphosphate (R06447, EC 2.5.1.31). Catalysed by undecaprenyl diphosphate synthase: CPF_1809, uppS (CPF_1950).
- Acyl-carrier protein + Malonyl-CoA <=> Malonyl-[acyl-carrier protein]. Malonyl-CoA + Acyl-carrier protein <=> CoA + Malonyl-[acyl-carrier protein] (R01626, EC 2.3.1.39). Catalysed by [acyl-carrier-protein] S-malonyltransferase: fabD (CPF_1325).
- Acetyl-CoA <=> Malonyl-CoA. ATP + Acetyl-CoA + HCO3- <=> ADP + Orthophosphate + Malonyl-CoA (R00742, EC 6.4.1.2). Catalysed by acetyl-CoA carboxylase, biotin carboxylase subunit: accC (CPF_1330); acetyl-CoA carboxylase carboxyl transferase subunit alpha: accA (CPF_1332); acetyl-CoA carboxylase carboxyl transferase subunit beta: accD (CPF_1331); acetyl-CoA carboxylase biotin carboxyl carrier protein: accB (CPF_1328).
- Acetaldehyde <=> Acetate. Acetaldehyde + NAD+ + H2O <=> Acetate + NADH + H+ (R00710, EC 1.2.1.3). Catalysed by aldehyde dehydrogenase (NAD+): CPF_2610.
- Malonyl-CoA <=> Dodecanoyl-[acyl-carrier protein]. Malonyl-CoA + Acetyl-CoA <=> Dodecanoyl-[acyl-carrier protein] (R11671). Catalysed by 3-oxoacyl-[acyl-carrier protein] reductase: fabG (CPF_1326), CPF_2182; [acyl-carrier-protein] S-malonyltransferase: fabD.
- L-Aspartate <=> Oxaloacetate. L-Aspartate + 2-Oxoglutarate <=> Oxaloacetate + L-Glutamate (R00355, EC 2.6.1.1). Catalysed by aspartate aminotransferase: aspB.
- Pyruvate <=> Phosphoenolpyruvate. ATP + Pyruvate <=> ADP + Phosphoenolpyruvate (R00200, EC 2.7.1.40). Catalysed by pyruvate kinase: pyk (CPF_0351), CPF_1281, pyk (CPF_2404).
- Pyruvate <=> Acetyl-CoA. 2 Reduced ferredoxin + Acetyl-CoA + CO2 + 2 H+ <=> 2 Oxidized ferredoxin + Pyruvate + CoA (R01196, EC 1.2.7.1). Catalysed by pyruvate-ferredoxin/flavodoxin oxidoreductase: nifJ (CPF_2318).
- (S)-4-Hydroxymandelate <=> 4-Hydroxyphenylglyoxylate. (S)-4-Hydroxymandelate + Oxygen <=> 4-Hydroxyphenylglyoxylate + Hydrogen peroxide (R06633, EC 1.1.3.46). Catalysed by 4-hydroxymandelate oxidase: CPF_2132.
- L-Tyrosine <=> 3-(4-Hydroxyphenyl)pyruvate. L-Tyrosine + 2-Oxoglutarate <=> 3-(4-Hydroxyphenyl)pyruvate + L-Glutamate (R00734, EC 2.6.1.1). Catalysed by aspartate aminotransferase: aspB.
- Dimethylallyl diphosphate <=> tRNA containing 6-isopentenyladenosine. Dimethylallyl diphosphate + tRNA adenine <=> Diphosphate + tRNA containing 6-isopentenyladenosine (R01122, EC 2.5.1.75). Catalysed by tRNA dimethylallyltransferase: miaA (CPF_1360).
- Dimethylallyl diphosphate <=> 1-Hydroxy-2-methyl-2-butenyl 4-diphosphate. Dimethylallyl diphosphate + 2 Oxidized ferredoxin + H2O <=> 1-Hydroxy-2-methyl-2-butenyl 4-diphosphate + 2 Reduced ferredoxin + 2 H+ (R08210, EC 1.17.7.4). Catalysed by 4-hydroxy-3-methylbut-2-en-1-yl diphosphate reductase: ispH.
- L-Histidine <=> Histamine. L-Histidine <=> Histamine + CO2 (R01167, EC 4.1.1.22). Catalysed by histidine decarboxylase: CPF_0378.
- L-Glutamate <=> 2-Oxoglutarate. 2 L-Glutamate + NADP+ <=> L-Glutamine + 2-Oxoglutarate + NADPH + H+ (R00114, EC 1.4.1.13). Catalysed by glutamate synthase (NADPH) small chain: gltA (CPF_1463), CPF_2776.
- L-Glutamate <=> L-Glutamyl 5-phosphate. ATP + L-Glutamate <=> ADP + L-Glutamyl 5-phosphate (R00239, EC 2.7.2.11). Catalysed by glutamate 5-kinase: proB (CPF_2904).
- Heme <=> Biliverdin. Heme + 6 Reduced ferredoxin + 3 Oxygen + 6 H+ <=> Biliverdin + Fe2+ + CO + 6 Oxidized ferredoxin + 3 H2O (R11579, EC 1.14.15.20). Catalysed by heme oxygenase (biliverdin-producing, ferredoxin): CPF_0205.
- 3-Phospho-D-glycerate <=> 3-Phospho-D-glyceroyl phosphate. ATP + 3-Phospho-D-glycerate <=> ADP + 3-Phospho-D-glyceroyl phosphate (R01512, EC 2.7.2.3). Catalysed by phosphoglycerate kinase: pgk (CPF_1510).

The pathway described above: Biosynthesis of secondary metabolites - Clostridium perfringens ATCC 13124
KEGG pathway cpf01110
Class: Pathway map
